Pyrimidine catabolism in Streptococcus parasanguinis ATCC 903
Subsystem of AGORA 1.03 Streptococcus parasanguinis ATCC 903, a genome-scale metabolic model of Streptococcus parasanguinis ATCC 903. It holds 14 reactions and 10 genes.

reaction | equation | compartment | EC | gene rule | PMID
DCMPDA: DCMP Deaminase | dCMP + H2O + H+ <=> dUMP + Ammonium | cytosol | 3.5.4.12 | g.3590.peg.995 | -
NTD1: 5-Nucleotidase (dUMP) | dUMP + H2O => Deoxyuridine + phosphate | cytosol | 3.1.3.5, 3.1.3.89 | g.3590.peg.952 | -
DCTPAH: dCTP aminohydrolase (dUMP-forming) | dCTP + 2 H2O => dUMP + Ammonium + Diphosphate | cytosol | - | g.3590.peg.1965 | -
DUTPDP: DUTP Diphosphatase | dUTP + H2O => dUMP + H+ + Diphosphate | cytosol | 3.6.1.-, 3.6.1.23, 3.6.1.9 | g.3590.peg.134 or g.3590.peg.839 | -
NTD2: 5-Nucleotidase (UMP) | H2O + UMP => phosphate + Uridine | cytosol | 3.1.3.5 | g.3590.peg.952 | -
PYNP2r: Pyrimidine-Nucleoside Phosphorylase (Uracil) | phosphate + Uridine <=> alpha-D-Ribose 1-phosphate + uracil | cytosol | 2.4.2.2, 2.4.2.3 | g.3590.peg.1192 or (g.3590.peg.652 or g.3590.peg.1985) | -
PYNP1r: pyrimidine nucleoside phosphorylase cytosine | cytosine + alpha-D-Ribose 1-phosphate <=> Cytidine + phosphate | cytosol | - | g.3590.peg.1192 | -
CYTD: Cytidine Deaminase | Cytidine + H2O + H+ => Ammonium + Uridine | cytosol | 3.5.4.5 | g.3590.peg.1965 or g.3590.peg.1870 | -
NTD3: 5-Nucleotidase (dCMP) | dCMP + H2O => Deoxycytidine + phosphate | cytosol | 3.1.3.5, 3.1.3.89 | g.3590.peg.952 | -
DCYTD: Deoxycytidine Deaminase | Deoxycytidine + H2O + H+ => Deoxyuridine + Ammonium | cytosol | 3.5.4.5 | g.3590.peg.1965 or g.3590.peg.1870 | -
NTD4: 5-Nucleotidase (CMP) | CMP + H2O => Cytidine + phosphate | cytosol | 3.1.3.5, 3.1.3.91 | g.3590.peg.952 | -
NTD5: 5-Nucleotidase (dTMP) | dTMP + H2O => phosphate + Thymidine | cytosol | 3.1.3.35, 3.1.3.5, 3.1.3.89 | g.3590.peg.952 | -
r0236: 5, 6-Dihydrouracil:NAD+ Oxidoreductase | 5,6-dihydrouracil + NAD+ => H+ + NADH + uracil | cytosol | - | g.3590.peg.642 | -
r0330: 5, 6-Dihydrothymine:NAD+ Oxidoreductase | H+ + NADH + Thymine => 5,6-dihydrothymine + NAD+ | cytosol | 1.3.1.1 | g.3590.peg.642 | -